Bile acid metabolism in Mycobacterium avium subsp paratuberculosis K 10
Subsystem of AGORA2 Mycobacterium avium subsp paratuberculosis K 10, a genome-scale metabolic model of Mycobacterium avium subsp paratuberculosis K 10, version 2.01. It holds 3 reactions and 11 genes.
Reactions are grouped by the subsystem they have in other AGORA2 strains.

1. Glycodeoxycholate hydrolysis by bile salt hydrolase (EC 3.5.1.24)
   Glycodeoxycholic Acid + H2O → deoxycholic acid + Glycine + H+  (extracellular)
   Genes: WP_019305753.1 or MAP_RS10275 or MAP_RS01610 or WP_003874360.1 or WP_003873367.1 or MAP_RS22265

2. rxn03289
   3alpha,7alpha,12alpha,24-Tetrahydroxy-5beta-cholestanoyl-CoA + NAD+ ⇌ 3alpha,7alpha,12alpha-trihydroxy-24-oxo-5beta-cholestan-26-oyl-CoA(4-) + H+ + NADH  (cytoplasm)
   Genes: WP_010949325.1 or MAP_RS20320 or WP_010948975.1 or MAP_RS08725 or MAP_RS04040

3. Taurodeoxycholate hydrolysis by bile salt hydrolase (EC 3.5.1.24)
   H2O + Taurodeoxycholic acid → deoxycholic acid + Taurine  (extracellular)
   Genes: WP_019305753.1 or MAP_RS10275 or WP_003874360.1 or MAP_RS01610 or MAP_RS22265 or WP_003873367.1